Transport [erm, gm] in Saccharomyces cerevisiae S288C
Subsystem of The Consensus Genome-Scale Metabolic Model of Yeast (hongzhonglu/digital_cell_course), a genome-scale metabolic model of Saccharomyces cerevisiae S288C. It holds 32 reactions and 1 gene.

1. diglyceride (1-16:0, 2-16:1) transport, ER membrane-Golgi membrane
   diglyceride (1-16:0, 2-16:1) [endoplasmic reticulum membrane] <=> diglyceride (1-16:0, 2-16:1) [Golgi membrane]

2. diglyceride (1-16:1, 2-16:1) transport, ER membrane-Golgi membrane
   diglyceride (1-16:1, 2-16:1) [endoplasmic reticulum membrane] <=> diglyceride (1-16:1, 2-16:1) [Golgi membrane]

3. diglyceride (1-18:0, 2-16:1) transport, ER membrane-Golgi membrane
   diglyceride (1-18:0, 2-16:1) [endoplasmic reticulum membrane] <=> diglyceride (1-18:0, 2-16:1) [Golgi membrane]

4. diglyceride (1-18:1, 2-16:1) transport, ER membrane-Golgi membrane
   diglyceride (1-18:1, 2-16:1) [endoplasmic reticulum membrane] <=> diglyceride (1-18:1, 2-16:1) [Golgi membrane]

5. diglyceride (1-16:0, 2-18:1) transport, ER membrane-Golgi membrane
   diglyceride (1-16:0, 2-18:1) [endoplasmic reticulum membrane] <=> diglyceride (1-16:0, 2-18:1) [Golgi membrane]

6. diglyceride (1-16:1, 2-18:1) transport, ER membrane-Golgi membrane
   diglyceride (1-16:1, 2-18:1) [endoplasmic reticulum membrane] <=> diglyceride (1-16:1, 2-18:1) [Golgi membrane]

7. diglyceride (1-18:0, 2-18:1) transport, ER membrane-Golgi membrane
   diglyceride (1-18:0, 2-18:1) [endoplasmic reticulum membrane] <=> diglyceride (1-18:0, 2-18:1) [Golgi membrane]

8. diglyceride (1-18:1, 2-18:1) transport, ER membrane-Golgi membrane
   diglyceride (1-18:1, 2-18:1) [endoplasmic reticulum membrane] <=> diglyceride (1-18:1, 2-18:1) [Golgi membrane]

9. phosphatidate (1-16:0, 2-16:1) transport, ER membrane-Golgi membrane
   phosphatidate (1-16:0, 2-16:1) [endoplasmic reticulum membrane] <=> phosphatidate (1-16:0, 2-16:1) [Golgi membrane]

10. phosphatidate (1-16:1, 2-16:1) transport, ER membrane-Golgi membrane
   phosphatidate (1-16:1, 2-16:1) [endoplasmic reticulum membrane] <=> phosphatidate (1-16:1, 2-16:1) [Golgi membrane]

11. phosphatidate (1-18:0, 2-16:1) transport, ER membrane-Golgi membrane
   phosphatidate (1-18:0, 2-16:1) [endoplasmic reticulum membrane] <=> phosphatidate (1-18:0, 2-16:1) [Golgi membrane]

12. phosphatidate (1-18:1, 2-16:1) transport, ER membrane-Golgi membrane
   phosphatidate (1-18:1, 2-16:1) [endoplasmic reticulum membrane] <=> phosphatidate (1-18:1, 2-16:1) [Golgi membrane]

13. phosphatidate (1-16:0, 2-18:1) transport, ER membrane-Golgi membrane
   phosphatidate (1-16:0, 2-18:1) [endoplasmic reticulum membrane] <=> phosphatidate (1-16:0, 2-18:1) [Golgi membrane]

14. phosphatidate (1-16:1, 2-18:1) transport, ER membrane-Golgi membrane
   phosphatidate (1-16:1, 2-18:1) [endoplasmic reticulum membrane] <=> phosphatidate (1-16:1, 2-18:1) [Golgi membrane]

15. phosphatidate (1-18:0, 2-18:1) transport, ER membrane-Golgi membrane
   phosphatidate (1-18:0, 2-18:1) [endoplasmic reticulum membrane] <=> phosphatidate (1-18:0, 2-18:1) [Golgi membrane]

16. phosphatidate (1-18:1, 2-18:1) transport, ER membrane-Golgi membrane
   phosphatidate (1-18:1, 2-18:1) [endoplasmic reticulum membrane] <=> phosphatidate (1-18:1, 2-18:1) [Golgi membrane]

17. 1-phosphatidyl-1D-myo-inositol (1-16:0, 2-16:1) transport, ER membrane-Golgi membrane
   1-phosphatidyl-1D-myo-inositol (1-16:0, 2-16:1) [endoplasmic reticulum membrane] <=> 1-phosphatidyl-1D-myo-inositol (1-16:0, 2-16:1) [Golgi membrane]

18. 1-phosphatidyl-1D-myo-inositol (1-16:1, 2-16:1) transport, ER membrane-Golgi membrane
   1-phosphatidyl-1D-myo-inositol (1-16:1, 2-16:1) [endoplasmic reticulum membrane] <=> 1-phosphatidyl-1D-myo-inositol (1-16:1, 2-16:1) [Golgi membrane]

19. 1-phosphatidyl-1D-myo-inositol (1-18:0, 2-16:1) transport, ER membrane-Golgi membrane
   1-phosphatidyl-1D-myo-inositol (1-18:0, 2-16:1) [endoplasmic reticulum membrane] <=> 1-phosphatidyl-1D-myo-inositol (1-18:0, 2-16:1) [Golgi membrane]

20. 1-phosphatidyl-1D-myo-inositol (1-18:1, 2-16:1) transport, ER membrane-Golgi membrane
   1-phosphatidyl-1D-myo-inositol (1-18:1, 2-16:1) [endoplasmic reticulum membrane] <=> 1-phosphatidyl-1D-myo-inositol (1-18:1, 2-16:1) [Golgi membrane]

21. 1-phosphatidyl-1D-myo-inositol (1-16:0, 2-18:1) transport, ER membrane-Golgi membrane
   1-phosphatidyl-1D-myo-inositol (1-16:0, 2-18:1) [endoplasmic reticulum membrane] <=> 1-phosphatidyl-1D-myo-inositol (1-16:0, 2-18:1) [Golgi membrane]

22. 1-phosphatidyl-1D-myo-inositol (1-16:1, 2-18:1) transport, ER membrane-Golgi membrane
   1-phosphatidyl-1D-myo-inositol (1-16:1, 2-18:1) [endoplasmic reticulum membrane] <=> 1-phosphatidyl-1D-myo-inositol (1-16:1, 2-18:1) [Golgi membrane]

23. 1-phosphatidyl-1D-myo-inositol (1-18:0, 2-18:1) transport, ER membrane-Golgi membrane
   1-phosphatidyl-1D-myo-inositol (1-18:0, 2-18:1) [endoplasmic reticulum membrane] <=> 1-phosphatidyl-1D-myo-inositol (1-18:0, 2-18:1) [Golgi membrane]

24. 1-phosphatidyl-1D-myo-inositol (1-18:1, 2-18:1) transport, ER membrane-Golgi membrane
   1-phosphatidyl-1D-myo-inositol (1-18:1, 2-18:1) [endoplasmic reticulum membrane] <=> 1-phosphatidyl-1D-myo-inositol (1-18:1, 2-18:1) [Golgi membrane]

25. phosphatidylethanolamine (1-16:0, 2-16:1) transport, Golgi membrane-ER membrane
   phosphatidylethanolamine (1-16:0, 2-16:1) [Golgi membrane] <=> phosphatidylethanolamine (1-16:0, 2-16:1) [endoplasmic reticulum membrane]
   Genes: DRS2

26. phosphatidylethanolamine (1-16:1, 2-16:1) transport, Golgi membrane-ER membrane
   phosphatidylethanolamine (1-16:1, 2-16:1) [Golgi membrane] <=> phosphatidylethanolamine (1-16:1, 2-16:1) [endoplasmic reticulum membrane]
   Genes: DRS2

27. phosphatidylethanolamine (1-18:0, 2-16:1) transport, Golgi membrane-ER membrane
   phosphatidylethanolamine (1-18:0, 2-16:1) [Golgi membrane] <=> phosphatidylethanolamine (1-18:0, 2-16:1) [endoplasmic reticulum membrane]
   Genes: DRS2

28. phosphatidylethanolamine (1-18:1, 2-16:1) transport, Golgi membrane-ER membrane
   phosphatidylethanolamine (1-18:1, 2-16:1) [Golgi membrane] <=> phosphatidylethanolamine (1-18:1, 2-16:1) [endoplasmic reticulum membrane]
   Genes: DRS2

29. phosphatidylethanolamine (1-16:0, 2-18:1) transport, Golgi membrane-ER membrane
   phosphatidylethanolamine (1-16:0, 2-18:1) [Golgi membrane] <=> phosphatidylethanolamine (1-16:0, 2-18:1) [endoplasmic reticulum membrane]
   Genes: DRS2

30. phosphatidylethanolamine (1-16:1, 2-18:1) transport, Golgi membrane-ER membrane
   phosphatidylethanolamine (1-16:1, 2-18:1) [Golgi membrane] <=> phosphatidylethanolamine (1-16:1, 2-18:1) [endoplasmic reticulum membrane]
   Genes: DRS2

31. phosphatidylethanolamine (1-18:0, 2-18:1) transport, Golgi membrane-ER membrane
   phosphatidylethanolamine (1-18:0, 2-18:1) [Golgi membrane] <=> phosphatidylethanolamine (1-18:0, 2-18:1) [endoplasmic reticulum membrane]
   Genes: DRS2

32. phosphatidylethanolamine (1-18:1, 2-18:1) transport, Golgi membrane-ER membrane
   phosphatidylethanolamine (1-18:1, 2-18:1) [Golgi membrane] <=> phosphatidylethanolamine (1-18:1, 2-18:1) [endoplasmic reticulum membrane]
   Genes: DRS2